Methane metabolism in an organism or community that the file does not name
Subsystem of Model Exported from COBRA Toolbox (jensenlab/BacterAI), a genome-scale metabolic model of an organism or community that the file does not name. It holds 3 reactions and 3 genes.
The model file names no subsystems; reactions are grouped by the subsystem or pathway that their identifiers have in BiGG, VMH, KEGG or MetaCyc, so a group may be only a fragment of its pathway.

reaction | equation | compartment | EC | gene rule | PMID
ATP:D-fructose-6-phosphate 1-phosphotransferase | ATP + D-fructose-6-phosphate → ADP + H+ + D-fructose-1,6-bisphosphate | cytosol | 2.7.1.11 | SSA_0847 | -
D-Fructose-1,6-bisphosphate D-glyceraldehyde-3-phosphate-lyase | D-fructose-1,6-bisphosphate ⇌ Glycerone-phosphate + Glyceraldehyde3-phosphate | cytosol | 4.1.2.13 | SSA_1992 | -
D-Fructose-1,6-bisphosphate 1-phosphohydrolase | H2O + D-fructose-1,6-bisphosphate → Phosphate + D-fructose-6-phosphate | cytosol | 3.1.3.11 | SSA_1056 | -